Biosynthesis of various plant secondary metabolites - Elizabethkingia anophelis FMS-007
KEGG pathway emn00999
Organism: Elizabethkingia anophelis FMS-007 (Prokaryotes > Bacteria > Bacteroidota > Elizabethkingia)
Projected from a reference pathway through KEGG orthologs, so not all of it need apply to this organism.
Class: Metabolism > Biosynthesis of other secondary metabolites

[Reactions]
L-Methionine => S-Adenosyl-L-methionine. Orthophosphate + Diphosphate + S-Adenosyl-L-methionine <=> ATP + L-Methionine + H2O (R00177, EC 2.5.1.6). Catalysed by S-adenosylmethionine synthetase: M876_16005.
cis-beta-D-Glucosyl-2-hydroxycinnamate => cis-2-Hydroxycinnamate. cis-beta-D-Glucosyl-2-hydroxycinnamate + H2O <=> cis-2-Hydroxycinnamate + D-Glucose (R04998, EC 3.2.1.21). Catalysed by beta-glucosidase: M876_03895, M876_10905, M876_13165, M876_13910; beta-glucosidase: M876_10770.
